One subsystem of Model Exported from COBRA Toolbox (davinsaviro/21soilGEMs), a genome-scale metabolic model of an organism or community that the file does not name: 11 reactions and 9 genes.

- NADH + Oxygen + H+ + Salicylate ⇌ H2O + NAD+ + CO2 + Catechol in the cytoplasm. salicylate,NADH:oxygen oxidoreductase (1-hydroxylating, decarboxylating), encoded by Cau_ji_chr_3780. Included by getKEGGModelForOrganism (using HMMs)
- Oxygen + 3,4-Dihydroxybenzoate ⇌ 4-Carboxy-2-hydroxymuconate semialdehyde in the cytoplasm. protocatechuate:oxygen 4,5-oxidoreductase (decyclizing), encoded by Cau_ji_chr_0688. Included by getKEGGModelForOrganism (using HMMs)
- NAD+ + cis-4,5-Dihydroxycyclohexa-1(6),2-diene-1,2-dicarboxylate ⇌ NADH + H+ + 4,5-Dihydroxyphthalate in the cytoplasm. cis-4,5-dihydroxycyclohexa-1(6),2-diene-1,2-dicarboxylate:NAD+ oxidoreductase, encoded by Cau_ji_pla_0373. Included by getKEGGModelForOrganism (using HMMs)
- NADH + Oxygen + H+ + Fluorene ⇌ H2O + NAD+ + Fluoren-9-ol in the cytoplasm. fluorene,NADH:oxygen oxidoreductase, encoded by Cau_ji_chr_0683. Included by getKEGGModelForOrganism (using HMMs)
- NADH + Oxygen + H+ + Fluorene ⇌ NAD+ + (+)-(3S,4R)-cis-3,4-Dihydroxy-3,4-dihydrofluorene in the cytoplasm. rxn11655, encoded by Cau_ji_chr_0683. Included by getKEGGModelForOrganism (using HMMs)
- H2O + NAD+ + 2-Carboxybenzaldehyde ⇌ NADH + H+ + Phthalate in the cytoplasm. 2-formylbenzoate:NAD+ oxidoreductase, encoded by Cau_ji_chr_0845 or Cau_ji_chr_0846 or Cau_ji_pla_0425. Included by getKEGGModelForOrganism (using HMMs)
- NADH + Oxygen + H+ + Phthalate ⇌ NAD+ + Phthalate 3,4-cis-dihydrodiol in the cytoplasm. R09227, encoded by Cau_ji_chr_1968 or Cau_ji_chr_4410. Included by getKEGGModelForOrganism (using HMMs)
- H2O + NAD+ + 1-Hydroxy-2-naphthaldehyde ⇌ NADH + H+ + 1-Hydroxy-2-naphthoate in the cytoplasm. rxn03921, encoded by Cau_ji_chr_0845 or Cau_ji_chr_0846 or Cau_ji_pla_0425. Included by getKEGGModelForOrganism (using HMMs)
- NADH + Oxygen + H+ + 1-Hydroxy-2-naphthoate ⇌ H2O + NAD+ + CO2 + Naphthalene-1,2-diol in the cytoplasm. 1-hydroxy-2-naphthoate,NADH:oxygen oxidoreductase (2-hydroxylating, decarboxylating), encoded by Cau_ji_chr_3780. Included by getKEGGModelForOrganism (using HMMs)
- NADH + Oxygen + H+ + Anthracene ⇌ NAD+ + Anthracene-cis-1,2-dihydrodiol in the cytoplasm. anthracene,NADH:oxygen oxidoreductase (1,2-hydroxylating), encoded by Cau_ji_chr_0683. Included by getKEGGModelForOrganism (using HMMs)
- NADH + Oxygen + H+ + Benzo[a]pyrene ⇌ NAD+ + Benzo[a]pyrene-cis-9,10-dihydrodiol in the cytoplasm. R09159, encoded by Cau_ji_chr_0683. Included by getKEGGModelForOrganism (using HMMs)

Genes: Cau_ji_chr_3780, Cau_ji_chr_0688, Cau_ji_pla_0373, Cau_ji_chr_0683, Cau_ji_chr_0845, Cau_ji_chr_0846, Cau_ji_pla_0425, Cau_ji_chr_1968, Cau_ji_chr_4410

Subsystem: Polycyclic aromatic hydrocarbon degradation